Transport  Nuclear in Saccharomyces cerevisiae S288C
Subsystem of iMM904 (bheavner/yeast_models), a genome-scale metabolic model of Saccharomyces cerevisiae S288C. It holds 28 reactions.

1. acetyl CoA transport nuclear (ACCOAtn)
   Acetyl CoA [cytosol] <=> Acetyl CoA [nucleus]

2. 2 oxoglutarate nuclear transport via proton symport (AKGt2n)
   2 Oxoglutarate [cytosol] + H [cytosol] <=> 2 Oxoglutarate [nucleus] + H [nucleus]

3. AMP transport via diffusion cytosol to nucleus (AMPtn)
   AMP [nucleus] <=> AMP [cytosol]

4. N carbomoyl L aspartate transport diffusion (CBASPtn)
   N Carbamoyl L aspartate [nucleus] <=> N Carbamoyl L aspartate [cytosol]

5. carbamoyl phosphate nuclear transport via diffusion (CBPtn)
   Carbamoyl phosphate [cytosol] <=> Carbamoyl phosphate [nucleus]

6. CDP nuclear transport (CDPtn)
   CDP [cytosol] <=> CDP [nucleus]

7. CO2 nuclear transport via diffusion (CO2tn)
   CO2 [nucleus] <=> CO2 [cytosol]

8. coenzyme A transport nuclear (COAtn)
   CoA [cytosol] <=> CoA [nucleus]

9. DADP nuclear transport (DADPtn)
   dADP [cytosol] <=> dADP [nucleus]

10. dCDP nuclear transport (DCDPtn)
   dCDP [cytosol] <=> dCDP [nucleus]

11. dGDP nuclear transport (DGDPtn)
   dGDP [cytosol] <=> dGDP [nucleus]

12. dUMP nuclear transport (DUMPtn)
   dUMP [cytosol] <=> dUMP [nucleus]

13. GDP nuclear transport (GDPtn)
   GDP [cytosol] <=> GDP [nucleus]

14. glutamine nuclear transport via proton symport (GLNt2n)
   L Glutamine [cytosol] + H [cytosol] <=> L Glutamine [nucleus] + H [nucleus]

15. glutamate nuclear transport via proton symport (GLUt2n)
   L Glutamate [cytosol] + H [cytosol] <=> L Glutamate [nucleus] + H [nucleus]

16. hydrogen peroxide nuclear transport (H2O2tn)
   Hydrogen peroxide [cytosol] <=> Hydrogen peroxide [nucleus]

17. H2O transport nuclear (H2Otn)
   H2O [nucleus] <=> H2O [cytosol]

18. bicarbonate nuclear transport via diffusion (HCO3tn)
   Bicarbonate [cytosol] <=> Bicarbonate [nucleus]

19. 1D myo Inositol 1 4 5 trisphosphate nuclear transport via diffusion (MI145Ptn)
   1D myo Inositol 1 4 5 trisphosphate [cytosol] <=> 1D myo Inositol 1 4 5 trisphosphate [nucleus]

20. inositol hexakisphosphate nuclear transport diffusion (MINOHPtn)
   myo Inositol hexakisphosphate [cytosol] <=> myo Inositol hexakisphosphate [nucleus]

21. NAD transport nuclear through pores (NADtn)
   NAD+ [nucleus] <=> NAD+ [cytosol]

22. ammonia nuclear transport (NH4tn)
   Ammonium [cytosol] <=> Ammonium [nucleus]

23. phosphate nuclear transport via proton symport (PIt2n)
   H [cytosol] + Phosphate [cytosol] <=> H [nucleus] + Phosphate [nucleus]

24. phosphatidyl 1D myo insoitol nuclear transport yeast specific (PTD1INOtn_SC)
   phosphatidyl 1D myo inositol yeast specific [cytosol] <=> phosphatidyl 1D myo inositol yeast specific [nucleus]

25. phosphatidyl 1D myo 4 inositol nuclear transport yeast specific (PTD4INOtn_SC)
   phosphatidyl 1D myo 4 inositol yeast specific [cytosol] <=> phosphatidyl 1D myo 4 inositol yeast specific [nucleus]

26. UMP nuclear transport (UMPtn)
   UMP [cytosol] <=> UMP [nucleus]

27. aspartate nuclear transport via proton symport (ASPt2n)
   L Aspartate [cytosol] + H [cytosol] <=> L Aspartate [nucleus] + H [nucleus]

28. L aspartate nuclear transport via diffusion (ASPt5n)
   L Aspartate [nucleus] <=> L Aspartate [cytosol]